Glutamate metabolism in Dorea longicatena DSM 13814
Subsystem of AGORA 1.03 Dorea longicatena DSM 13814, a genome-scale metabolic model of Dorea longicatena DSM 13814. It holds 5 reactions and 7 genes.

1. glutamate racemase, EC 5.1.1.3
   D-Glutamate ⇌ L-glutamate(1-)  (cytosol)
   Genes: 411462.6.peg.805

2. Glutamine Synthetase, EC 6.3.1.2
   ATP + L-glutamate(1-) + Ammonium → ADP + L-glutamine + H+ + phosphate  (cytosol)
   Genes: 411462.6.peg.1990 or 411462.6.peg.2227

3. L-Glutamate:NADP+ oxidoreductase (transaminating)
   2 L-glutamate(1-) + NADP+ ⇌ 2-Oxoglutarate + L-glutamine + H+ + NADPH  (cytosol)
   Genes: 411462.6.peg.11 and 411462.6.peg.12 and 411462.6.peg.529

4. glutamate dehydrogenase (NADP), EC 1.4.1.13, 1.4.1.3, 1.4.1.4
   L-glutamate(1-) + H2O + NADP+ ⇌ 2-Oxoglutarate + H+ + NADPH + Ammonium  (cytosol)
   Genes: 411462.6.peg.1788

5. glutamate synthase (NADPH), EC 1.4.1.13
   2-Oxoglutarate + L-glutamine + H+ + NADPH → 2 L-glutamate(1-) + NADP+  (cytosol)
   Genes: 411462.6.peg.12 and (411462.6.peg.11 or 411462.6.peg.529)